# Cardiolipin Biosynthesis CL(10:0/15:0/i-17:0/i-17:0) (SMP0599924)

Organism: Rattus norvegicus
Category: Metabolite Pathway / Metabolic
Propagated by homology from SMP0178064

## Description
Cardiolipin (CL) is an important component of the inner mitochondrial membrane where it constitutes about 20% of the total lipid composition. It is essential for the optimal function of numerous enzymes that are involved in mitochondrial energy metabolism (Wikipedia). Cardiolipin biosynthesis occurs mainly in the mitochondria, but there also exists an alternative synthesis route for CDP-diacylglycerol that takes place in the endoplasmic reticulum. This second route may supplement this pathway. All membrane-localized enzymes are coloured dark green in the image. First, dihydroxyacetone phosphate (or glycerone phosphate) from glycolysis is used by the cytosolic enzyme glycerol-3-phosphate dehydrogenase [NAD(+)] to synthesize sn-glycerol 3-phosphate. Second, the mitochondrial outer membrane enzyme glycerol-3-phosphate acyltransferase esterifies an acyl-group to the sn-1 position of sn-glycerol 3-phosphate to form 1-acyl-sn-glycerol 3-phosphate (lysophosphatidic acid or LPA). Third, the enzyme 1-acyl-sn-glycerol-3-phosphate acyltransferase converts LPA into phosphatidic acid (PA or 1,2-diacyl-sn-glycerol 3-phosphate) by esterifying an acyl-group to the sn-2 position of the glycerol backbone. PA is then transferred to the inner mitochondrial membrane to continue cardiolipin synthesis. Fourth, magnesium-dependent phosphatidate cytidylyltransferase catalyzes the conversion of PA into CDP-diacylglycerol. Fifth, CDP-diacylglycerol--glycerol-3-phosphate 3-phosphatidyltransferase synthesizes phosphatidylglycerophosphate (PGP). Sixth, phosphatidylglycerophosphatase and protein-tyrosine phosphatase dephosphorylates PGP to form phosphatidylglycerol (PG). Last, cardiolipin synthase catalyzes the synthesis of cardiolipin by transferring a phosphatidyl group from a second CDP-diacylglycerol to PG. It requires a divalent metal cation cofactor.

## References
PMID 15057822, PMID 22673903, PMID 15489334, PMID 15632090